One subsystem of ecModel_batch (SysBioChalmers/EnzymeConstrained_humanModels), a genome-scale metabolic model of Homo sapiens: 3318 reactions and 3 genes (part 10 of 12).

reaction | equation | compartment | EC | gene rule | PMID
Exchange of 5Alpha-Androstane-3, 17-Dione (reversible) | 5alpha-androstane-3,17-dione [boundary] => 5alpha-androstane-3,17-dione [extracellular] | several | - | - | -
Exchange of 5Alpha-Androstane-3Alpha, 17Beta-Diol | 5alpha-androstane-3alpha,17beta-diol [extracellular] => 5alpha-androstane-3alpha,17beta-diol [boundary] | several | - | - | -
Exchange of 5Alpha-Androstane-3Alpha, 17Beta-Diol (reversible) | 5alpha-androstane-3alpha,17beta-diol [boundary] => 5alpha-androstane-3alpha,17beta-diol [extracellular] | several | - | - | -
Exchange of Estrone | estrone [extracellular] => estrone [boundary] | several | - | - | -
Exchange of Estrone (reversible) | estrone [boundary] => estrone [extracellular] | several | - | - | -
Exchange of 2-Hydroxyestrone | 2-hydroxyestrone [extracellular] => 2-hydroxyestrone [boundary] | several | - | - | -
Exchange of 2-Hydroxyestrone (reversible) | 2-hydroxyestrone [boundary] => 2-hydroxyestrone [extracellular] | several | - | - | -
Exchange of 2-Hydroxyestradiol-17Beta | 2-hydroxyestradiol-17beta [extracellular] => 2-hydroxyestradiol-17beta [boundary] | several | - | - | -
Exchange of 2-Hydroxyestradiol-17Beta (reversible) | 2-hydroxyestradiol-17beta [boundary] => 2-hydroxyestradiol-17beta [extracellular] | several | - | - | -
Exchange of 2-Methoxyestrone | 2-methoxyestrone [extracellular] => 2-methoxyestrone [boundary] | several | - | - | -
Exchange of 2-Methoxyestrone (reversible) | 2-methoxyestrone [boundary] => 2-methoxyestrone [extracellular] | several | - | - | -
Exchange of 2-Methoxyestradiol-17Beta | 2-methoxyestradiol-17beta [extracellular] => 2-methoxyestradiol-17beta [boundary] | several | - | - | -
Exchange of 2-Methoxyestradiol-17Beta (reversible) | 2-methoxyestradiol-17beta [boundary] => 2-methoxyestradiol-17beta [extracellular] | several | - | - | -
Exchange of 21-Hydroxyallopregnanolone | 21-hydroxyallopregnanolone [extracellular] => 21-hydroxyallopregnanolone [boundary] | several | - | - | -
Exchange of 21-Hydroxyallopregnanolone (reversible) | 21-hydroxyallopregnanolone [boundary] => 21-hydroxyallopregnanolone [extracellular] | several | - | - | -
Exchange of 11-Deoxycortisol | 11-deoxycortisol [extracellular] => 11-deoxycortisol [boundary] | several | - | - | -
Exchange of 11-Deoxycortisol (reversible) | 11-deoxycortisol [boundary] => 11-deoxycortisol [extracellular] | several | - | - | -
Exchange of 11-Deoxycorticosterone | 11-deoxycorticosterone [extracellular] => 11-deoxycorticosterone [boundary] | several | - | - | -
Exchange of 11-Deoxycorticosterone (reversible) | 11-deoxycorticosterone [boundary] => 11-deoxycorticosterone [extracellular] | several | - | - | -
Exchange of Pregnenolone | pregnenolone [extracellular] => pregnenolone [boundary] | several | - | - | -
Exchange of Pregnenolone (reversible) | pregnenolone [boundary] => pregnenolone [extracellular] | several | - | - | -
Exchange of Allopregnanolone | allopregnanolone [extracellular] => allopregnanolone [boundary] | several | - | - | -
Exchange of Allopregnanolone (reversible) | allopregnanolone [boundary] => allopregnanolone [extracellular] | several | - | - | -
Exchange of 17Alpha-Hydroxyprogesterone | 17alpha-hydroxyprogesterone [extracellular] => 17alpha-hydroxyprogesterone [boundary] | several | - | - | -
Exchange of 17Alpha-Hydroxyprogesterone (reversible) | 17alpha-hydroxyprogesterone [boundary] => 17alpha-hydroxyprogesterone [extracellular] | several | - | - | -
Exchange of 17Alpha-Hydroxypregnenolone | 17alpha-hydroxypregnenolone [extracellular] => 17alpha-hydroxypregnenolone [boundary] | several | - | - | -
Exchange of 17Alpha-Hydroxypregnenolone (reversible) | 17alpha-hydroxypregnenolone [boundary] => 17alpha-hydroxypregnenolone [extracellular] | several | - | - | -
Exchange of 5Alpha-Pregnane-3, 20-Dione | 5alpha-pregnane-3,20-dione [extracellular] => 5alpha-pregnane-3,20-dione [boundary] | several | - | - | -
Exchange of 5Alpha-Pregnane-3, 20-Dione (reversible) | 5alpha-pregnane-3,20-dione [boundary] => 5alpha-pregnane-3,20-dione [extracellular] | several | - | - | -
Exchange of Cholesterol-Ester-Palm | cholesterol-ester-palm [extracellular] => cholesterol-ester-palm [boundary] | several | - | - | -
Exchange of Cholesterol-Ester-Palm (reversible) | cholesterol-ester-palm [boundary] => cholesterol-ester-palm [extracellular] | several | - | - | -
Exchange of Pregnenolone Sulfate | pregnenolone sulfate [extracellular] => pregnenolone sulfate [boundary] | several | - | - | -
Exchange of Pregnenolone Sulfate (reversible) | pregnenolone sulfate [boundary] => pregnenolone sulfate [extracellular] | several | - | - | -
Exchange of 17Alpha-Hydroxypregnenolone Sulfate | 17alpha-hydroxypregnenolone sulfate [extracellular] => 17alpha-hydroxypregnenolone sulfate [boundary] | several | - | - | -
Exchange of 17Alpha-Hydroxypregnenolone Sulfate (reversible) | 17alpha-hydroxypregnenolone sulfate [boundary] => 17alpha-hydroxypregnenolone sulfate [extracellular] | several | - | - | -
Exchange of (24S)-24-Hydroxycholesterol | 24-hydroxycholesterol [extracellular] => 24-hydroxycholesterol [boundary] | several | - | - | -
Exchange of (24S)-24-Hydroxycholesterol (reversible) | 24-hydroxycholesterol [boundary] => 24-hydroxycholesterol [extracellular] | several | - | - | -
Exchange of 26-Hydroxycholesterol | 26-hydroxycholesterol [extracellular] => 26-hydroxycholesterol [boundary] | several | - | - | -
Exchange of 26-Hydroxycholesterol (reversible) | 26-hydroxycholesterol [boundary] => 26-hydroxycholesterol [extracellular] | several | - | - | -
Exchange of 25-Hydroxycholesterol | 25-hydroxycholesterol [extracellular] => 25-hydroxycholesterol [boundary] | several | - | - | -
Exchange of 25-Hydroxycholesterol (reversible) | 25-hydroxycholesterol [boundary] => 25-hydroxycholesterol [extracellular] | several | - | - | -
Exchange of Desmosterol | desmosterol [extracellular] => desmosterol [boundary] | several | - | - | -
Exchange of Desmosterol (reversible) | desmosterol [boundary] => desmosterol [extracellular] | several | - | - | -
Exchange of Cholesterol Sulfate | cholesterol-sulfate [extracellular] => cholesterol-sulfate [boundary] | several | - | - | -
Exchange of Cholesterol Sulfate (reversible) | cholesterol-sulfate [boundary] => cholesterol-sulfate [extracellular] | several | - | - | -
Exchange of 3-Iodo-L-Tyrosine | 3-iodo-L-tyrosine [extracellular] => 3-iodo-L-tyrosine [boundary] | several | - | - | -
Exchange of 3-Iodo-L-Tyrosine (reversible) | 3-iodo-L-tyrosine [boundary] => 3-iodo-L-tyrosine [extracellular] | several | - | - | -
Exchange of 3, 5-Diiodo-L-Tyrosine | 3,5-diiodo-L-tyrosine [extracellular] => 3,5-diiodo-L-tyrosine [boundary] | several | - | - | -
Exchange of 3, 5-Diiodo-L-Tyrosine (reversible) | 3,5-diiodo-L-tyrosine [boundary] => 3,5-diiodo-L-tyrosine [extracellular] | several | - | - | -
Exchange of 13-Cis-Retinoate | 13-cis-retinoate [extracellular] => 13-cis-retinoate [boundary] | several | - | - | -
Exchange of 13-Cis-Retinoate (reversible) | 13-cis-retinoate [boundary] => 13-cis-retinoate [extracellular] | several | - | - | -
Exchange of 9-Cis-Retinoate | 9-cis-retinoate [extracellular] => 9-cis-retinoate [boundary] | several | - | - | -
Exchange of 9-Cis-Retinoate (reversible) | 9-cis-retinoate [boundary] => 9-cis-retinoate [extracellular] | several | - | - | -
Exchange of 2,5-Dihydroxybenzoate | 2,5-dihydroxybenzoate [extracellular] => 2,5-dihydroxybenzoate [boundary] | several | - | - | -
Exchange of 2,5-Dihydroxybenzoate (reversible) | 2,5-dihydroxybenzoate [boundary] => 2,5-dihydroxybenzoate [extracellular] | several | - | - | -
Exchange of 3,4-Dihydroxymandelate | 3,4-dihydroxymandelate [extracellular] => 3,4-dihydroxymandelate [boundary] | several | - | - | -
Exchange of 3,4-Dihydroxymandelate (reversible) | 3,4-dihydroxymandelate [boundary] => 3,4-dihydroxymandelate [extracellular] | several | - | - | -
Exchange of Formyl-N-Acetyl-5-Methoxykynurenamine | formyl-N-acetyl-5-methoxykynurenamine [extracellular] => formyl-N-acetyl-5-methoxykynurenamine [boundary] | several | - | - | -
Exchange of Formyl-N-Acetyl-5-Methoxykynurenamine (reversible) | formyl-N-acetyl-5-methoxykynurenamine [boundary] => formyl-N-acetyl-5-methoxykynurenamine [extracellular] | several | - | - | -
Exchange of Peroxynitrite | peroxynitrite [extracellular] => peroxynitrite [boundary] | several | - | - | -
Exchange of Peroxynitrite (reversible) | peroxynitrite [boundary] => peroxynitrite [extracellular] | several | - | - | -
Exchange of 18R-Hydroxy-5Z,8Z,11Z,14Z,16E-Eicosapentaenoic Acid | (18R)-HEPE [extracellular] => (18R)-HEPE [boundary] | several | - | - | -
Exchange of 18R-Hydroxy-5Z,8Z,11Z,14Z,16E-Eicosapentaenoic Acid (reversible) | (18R)-HEPE [boundary] => (18R)-HEPE [extracellular] | several | - | - | -
Exchange of (+-)-5-Hydroxy-6E,8Z,11Z,14Z,17Z-Eicosapentaenoic Acid | 5(S)-HEPE [extracellular] => 5(S)-HEPE [boundary] | several | - | - | -
Exchange of (+-)-5-Hydroxy-6E,8Z,11Z,14Z,17Z-Eicosapentaenoic Acid (reversible) | 5(S)-HEPE [boundary] => 5(S)-HEPE [extracellular] | several | - | - | -
Exchange of 5,15-Dihydroxyeicosatetraenoic Acid | 5,15-DiHETE [extracellular] => 5,15-DiHETE [boundary] | several | - | - | -
Exchange of 5,15-Dihydroxyeicosatetraenoic Acid (reversible) | 5,15-DiHETE [boundary] => 5,15-DiHETE [extracellular] | several | - | - | -
Exchange of 15-Deoxy-Prostaglandin J2 | 15-deoxy-prostaglandin J2 [extracellular] => 15-deoxy-prostaglandin J2 [boundary] | several | - | - | -
Exchange of 15-Deoxy-Prostaglandin J2 (reversible) | 15-deoxy-prostaglandin J2 [boundary] => 15-deoxy-prostaglandin J2 [extracellular] | several | - | - | -
Exchange of 11-Dehydrothromboxane B2 | 11-dehydro-thromboxane B2 [extracellular] => 11-dehydro-thromboxane B2 [boundary] | several | - | - | -
Exchange of 11-Dehydrothromboxane B2 (reversible) | 11-dehydro-thromboxane B2 [boundary] => 11-dehydro-thromboxane B2 [extracellular] | several | - | - | -
Exchange of 4-Hydroxy-2-Nonenal | 4-hydroxy-2-nonenal [extracellular] => 4-hydroxy-2-nonenal [boundary] | several | - | - | -
Exchange of 4-Hydroxy-2-Nonenal (reversible) | 4-hydroxy-2-nonenal [boundary] => 4-hydroxy-2-nonenal [extracellular] | several | - | - | -
Exchange of Homocysteine Thiolactone | homocysteine-thiolactone [extracellular] => homocysteine-thiolactone [boundary] | several | - | - | -
Exchange of Homocysteine Thiolactone (reversible) | homocysteine-thiolactone [boundary] => homocysteine-thiolactone [extracellular] | several | - | - | -
Exchange of Gamma-L-Glutamyl-L-Cysteine | gamma-glutamyl-cysteine [extracellular] => gamma-glutamyl-cysteine [boundary] | several | - | - | -
Exchange of Gamma-L-Glutamyl-L-Cysteine (reversible) | gamma-glutamyl-cysteine [boundary] => gamma-glutamyl-cysteine [extracellular] | several | - | - | -
Exchange of N(8)-Acetylspermidine | N8-acetylspermidine [extracellular] => N8-acetylspermidine [boundary] | several | - | - | -
Exchange of N(8)-Acetylspermidine (reversible) | N8-acetylspermidine [boundary] => N8-acetylspermidine [extracellular] | several | - | - | -
Exchange of 5-Methoxytryptophol | 5-methoxytryptophol [extracellular] => 5-methoxytryptophol [boundary] | several | - | - | -
Exchange of 5-Methoxytryptophol (reversible) | 5-methoxytryptophol [boundary] => 5-methoxytryptophol [extracellular] | several | - | - | -
Exchange of Melatonine | melatonin [extracellular] => melatonin [boundary] | several | - | - | -
Exchange of Melatonine (reversible) | melatonin [boundary] => melatonin [extracellular] | several | - | - | -
Exchange of 6-Hydroxymelatonin | 6-hydroxymelatonin [extracellular] => 6-hydroxymelatonin [boundary] | several | - | - | -
Exchange of 6-Hydroxymelatonin (reversible) | 6-hydroxymelatonin [boundary] => 6-hydroxymelatonin [extracellular] | several | - | - | -
Exchange of Tryptamine | tryptamine [extracellular] => tryptamine [boundary] | several | - | - | -
Exchange of Tryptamine (reversible) | tryptamine [boundary] => tryptamine [extracellular] | several | - | - | -
Exchange of Picolinic Acid | picolinic acid [extracellular] => picolinic acid [boundary] | several | - | - | -
Exchange of Picolinic Acid (reversible) | picolinic acid [boundary] => picolinic acid [extracellular] | several | - | - | -
Exchange of N-Methylsalsolinol | N-methylsalsolinol [extracellular] => N-methylsalsolinol [boundary] | several | - | - | -
Exchange of N-Methylsalsolinol (reversible) | N-methylsalsolinol [boundary] => N-methylsalsolinol [extracellular] | several | - | - | -
Exchange of (-)-Salsolinol | salsolinol [extracellular] => salsolinol [boundary] | several | - | - | -
Exchange of (-)-Salsolinol (reversible) | salsolinol [boundary] => salsolinol [extracellular] | several | - | - | -
Exchange of Uroporphyrin I | uroporphyrin I [extracellular] => uroporphyrin I [boundary] | several | - | - | -
Exchange of Uroporphyrin I (reversible) | uroporphyrin I [boundary] => uroporphyrin I [extracellular] | several | - | - | -
Exchange of N(Tele)-Methylhistaminium | N-methylhistamine [extracellular] => N-methylhistamine [boundary] | several | - | - | -
Exchange of N(Tele)-Methylhistaminium (reversible) | N-methylhistamine [boundary] => N-methylhistamine [extracellular] | several | - | - | -
Exchange of Porphobilinogen | porphobilinogen [extracellular] => porphobilinogen [boundary] | several | - | - | -
Exchange of Porphobilinogen (reversible) | porphobilinogen [boundary] => porphobilinogen [extracellular] | several | - | - | -
Exchange of Trimethylenediaminium | 1,3-diaminopropane [extracellular] => 1,3-diaminopropane [boundary] | several | - | - | -
Exchange of Trimethylenediaminium (reversible) | 1,3-diaminopropane [boundary] => 1,3-diaminopropane [extracellular] | several | - | - | -
Exchange of Methylammonium | methylamine [extracellular] => methylamine [boundary] | several | - | - | -
Exchange of Methylammonium (reversible) | methylamine [boundary] => methylamine [extracellular] | several | - | - | -
Exchange of (R)-Propane-1,2-Diol | propane-1,2-diol [extracellular] => propane-1,2-diol [boundary] | several | - | - | -
Exchange of (R)-Propane-1,2-Diol (reversible) | propane-1,2-diol [boundary] => propane-1,2-diol [extracellular] | several | - | - | -
Exchange of S-Adenosylmethioninamine | S-adenosylmethioninamine [extracellular] => S-adenosylmethioninamine [boundary] | several | - | - | -
Exchange of S-Adenosylmethioninamine (reversible) | S-adenosylmethioninamine [boundary] => S-adenosylmethioninamine [extracellular] | several | - | - | -
Exchange of L-Xylulose | L-xylulose [extracellular] => L-xylulose [boundary] | several | - | - | -
Exchange of L-Xylulose (reversible) | L-xylulose [boundary] => L-xylulose [extracellular] | several | - | - | -
Exchange of Xylu_D | D-xylulose [extracellular] => D-xylulose [boundary] | several | - | - | -
Exchange of Xylu_D (reversible) | D-xylulose [boundary] => D-xylulose [extracellular] | several | - | - | -
Exchange of Malonic Dialdehyde | malonic-dialdehyde [extracellular] => malonic-dialdehyde [boundary] | several | - | - | -
Exchange of Malonic Dialdehyde (reversible) | malonic-dialdehyde [boundary] => malonic-dialdehyde [extracellular] | several | - | - | -
Exchange of Sphingosine | sphingosine [extracellular] => sphingosine [boundary] | several | - | - | -
Exchange of Sphingosine (reversible) | sphingosine [boundary] => sphingosine [extracellular] | several | - | - | -
Exchange of Trans-Hexadec-2-Enoyl Carnitine | hexadecenoylcarnitine(9) [extracellular] => hexadecenoylcarnitine(9) [boundary] | several | - | - | -
Exchange of Trans-Hexadec-2-Enoyl Carnitine (reversible) | hexadecenoylcarnitine(9) [boundary] => hexadecenoylcarnitine(9) [extracellular] | several | - | - | -
Exchange of Imidazol-4-Ylacetate | imidazole-4-acetate [extracellular] => imidazole-4-acetate [boundary] | several | - | - | -
Exchange of Imidazol-4-Ylacetate (reversible) | imidazole-4-acetate [boundary] => imidazole-4-acetate [extracellular] | several | - | - | -
Exchange of 5-Hydroxytryptophol | 5-hydroxytryptophol [extracellular] => 5-hydroxytryptophol [boundary] | several | - | - | -
Exchange of 5-Hydroxytryptophol (reversible) | 5-hydroxytryptophol [boundary] => 5-hydroxytryptophol [extracellular] | several | - | - | -
Exchange of 5,10-Methylenetetrahydrofolate | 5,10-methylene-THF [extracellular] => 5,10-methylene-THF [boundary] | several | - | - | -
Exchange of 5,10-Methylenetetrahydrofolate (reversible) | 5,10-methylene-THF [boundary] => 5,10-methylene-THF [extracellular] | several | - | - | -
Exchange of Protoporphyrin | protoporphyrin [extracellular] => protoporphyrin [boundary] | several | - | - | -
Exchange of Protoporphyrin (reversible) | protoporphyrin [boundary] => protoporphyrin [extracellular] | several | - | - | -
Exchange of Ammonioacetone | aminoacetone [extracellular] => aminoacetone [boundary] | several | - | - | -
Exchange of Ammonioacetone (reversible) | aminoacetone [boundary] => aminoacetone [extracellular] | several | - | - | -
Exchange of Quinonoid Dihydrobiopterin | quinonoid dihydrobiopterin [extracellular] => quinonoid dihydrobiopterin [boundary] | several | - | - | -
Exchange of Quinonoid Dihydrobiopterin (reversible) | quinonoid dihydrobiopterin [boundary] => quinonoid dihydrobiopterin [extracellular] | several | - | - | -
Exchange of Sphinganine | sphinganine [extracellular] => sphinganine [boundary] | several | - | - | -
Exchange of Sphinganine (reversible) | sphinganine [boundary] => sphinganine [extracellular] | several | - | - | -
Exchange of Selenomethionine | selenomethionine [extracellular] => selenomethionine [boundary] | several | - | - | -
Exchange of Selenomethionine (reversible) | selenomethionine [boundary] => selenomethionine [extracellular] | several | - | - | -
Exchange of N(1)-Acetylspermidine | N1-acetylspermidine [extracellular] => N1-acetylspermidine [boundary] | several | - | - | -
Exchange of N(1)-Acetylspermidine (reversible) | N1-acetylspermidine [boundary] => N1-acetylspermidine [extracellular] | several | - | - | -
Exchange of Calcitriol | calcitriol [extracellular] => calcitriol [boundary] | several | - | - | -
Exchange of Calcitriol (reversible) | calcitriol [boundary] => calcitriol [extracellular] | several | - | - | -
Exchange of Pristanic Acid | pristanic acid [extracellular] => pristanic acid [boundary] | several | - | - | -
Exchange of Pristanic Acid (reversible) | pristanic acid [boundary] => pristanic acid [extracellular] | several | - | - | -
Exchange of 12,13-Hydroxyoctadec-9(Z)-Enoate | 12,13-hydroxyoctadec-9(z)-enoate [extracellular] => 12,13-hydroxyoctadec-9(z)-enoate [boundary] | several | - | - | -
Exchange of 12,13-Hydroxyoctadec-9(Z)-Enoate (reversible) | 12,13-hydroxyoctadec-9(z)-enoate [boundary] => 12,13-hydroxyoctadec-9(z)-enoate [extracellular] | several | - | - | -
Exchange of 9,10-Hydroxyoctadec-12(Z)-Enoate | 9,10-hydroxyoctadec-12(Z)-enoate [extracellular] => 9,10-hydroxyoctadec-12(Z)-enoate [boundary] | several | - | - | -
Exchange of 9,10-Hydroxyoctadec-12(Z)-Enoate (reversible) | 9,10-hydroxyoctadec-12(Z)-enoate [boundary] => 9,10-hydroxyoctadec-12(Z)-enoate [extracellular] | several | - | - | -
Exchange of D-Fructose 1,6-Bisphosphate | fructose-1,6-bisphosphate [extracellular] => fructose-1,6-bisphosphate [boundary] | several | - | - | -
Exchange of D-Fructose 1,6-Bisphosphate (reversible) | fructose-1,6-bisphosphate [boundary] => fructose-1,6-bisphosphate [extracellular] | several | - | - | -
Exchange of Cocaine | cocaine [extracellular] => cocaine [boundary] | several | - | - | -
Exchange of Cocaine (reversible) | cocaine [boundary] => cocaine [extracellular] | several | - | - | -
Exchange of 5-Amino-2-Oxopentanoic Acid | 5-amino-2-oxopentanoic acid [extracellular] => 5-amino-2-oxopentanoic acid [boundary] | several | - | - | -
Exchange of 5-Amino-2-Oxopentanoic Acid (reversible) | 5-amino-2-oxopentanoic acid [boundary] => 5-amino-2-oxopentanoic acid [extracellular] | several | - | - | -
Exchange of VLDL_Hs | Very Low Density Lipoprotein [extracellular] => Very Low Density Lipoprotein [boundary] | several | - | - | -
Exchange of VLDL_Hs (reversible) | Very Low Density Lipoprotein [boundary] => Very Low Density Lipoprotein [extracellular] | several | - | - | -
Exchange of IDL_Hs | Intermediate Density Lipoprotein [extracellular] => Intermediate Density Lipoprotein [boundary] | several | - | - | -
Exchange of IDL_Hs (reversible) | Intermediate Density Lipoprotein [boundary] => Intermediate Density Lipoprotein [extracellular] | several | - | - | -
Exchange of LDL_Hs | Low Density Lipoprotein [extracellular] => Low Density Lipoprotein [boundary] | several | - | - | -
Exchange of LDL_Hs (reversible) | Low Density Lipoprotein [boundary] => Low Density Lipoprotein [extracellular] | several | - | - | -
Exchange of HDL_Hs | High Density Lipoprotein [extracellular] => High Density Lipoprotein [boundary] | several | - | - | -
Exchange of HDL_Hs (reversible) | High Density Lipoprotein [boundary] => High Density Lipoprotein [extracellular] | several | - | - | -
Exchange of ApoB100 | apoB100 [extracellular] => apoB100 [boundary] | several | - | - | -
Exchange of ApoB100 (reversible) | apoB100 [boundary] => apoB100 [extracellular] | several | - | - | -
Exchange of Apo C1 | apoC1 [extracellular] => apoC1 [boundary] | several | - | - | -
Exchange of Apo C1 (reversible) | apoC1 [boundary] => apoC1 [extracellular] | several | - | - | -
Exchange of Apo C2 | apoC2 [extracellular] => apoC2 [boundary] | several | - | - | -
Exchange of Apo C2 (reversible) | apoC2 [boundary] => apoC2 [extracellular] | several | - | - | -
Exchange of Apo C3 | apoC3 [extracellular] => apoC3 [boundary] | several | - | - | -
Exchange of Apo C3 (reversible) | apoC3 [boundary] => apoC3 [extracellular] | several | - | - | -
Exchange of Apo E | apoE [extracellular] => apoE [boundary] | several | - | - | -
Exchange of Apo E (reversible) | apoE [boundary] => apoE [extracellular] | several | - | - | -
Exchange of Dopamine 4-O-Sulfate | Dopamine 4-O-Sulphate [extracellular] => Dopamine 4-O-Sulphate [boundary] | several | - | - | -
Exchange of Dopamine 4-O-Sulfate  (reversible) | Dopamine 4-O-Sulphate [boundary] => Dopamine 4-O-Sulphate [extracellular] | several | - | - | -
Exchange of Dopamine 4-O-Glucuronide | Dopamine-4-O-Glucuronide [extracellular] => Dopamine-4-O-Glucuronide [boundary] | several | - | - | -
Exchange of Dopamine 4-O-Glucuronide  (reversible) | Dopamine-4-O-Glucuronide [boundary] => Dopamine-4-O-Glucuronide [extracellular] | several | - | - | -
Exchange of Dopamine 3-O-Glucuronide | Dopamine-3-O-Glucuronide [extracellular] => Dopamine-3-O-Glucuronide [boundary] | several | - | - | -
Exchange of Dopamine 3-O-Glucuronide  (reversible) | Dopamine-3-O-Glucuronide [boundary] => Dopamine-3-O-Glucuronide [extracellular] | several | - | - | -
Exchange of 4-S-Glutathionyl-5, 6-Dihydroxyindoline | 4-S-Glutathionyl-5,6-Dihydroxyindoline [extracellular] => 4-S-Glutathionyl-5,6-Dihydroxyindoline [boundary] | several | - | - | -
Exchange of 4-S-Glutathionyl-5, 6-Dihydroxyindoline  (reversible) | 4-S-Glutathionyl-5,6-Dihydroxyindoline [boundary] => 4-S-Glutathionyl-5,6-Dihydroxyindoline [extracellular] | several | - | - | -
Exchange of 5-S-Cysteinyldopamine | 5-S-Cysteinyldopamine [extracellular] => 5-S-Cysteinyldopamine [boundary] | several | - | - | -
Exchange of 5-S-Cysteinyldopamine  (reversible) | 5-S-Cysteinyldopamine [boundary] => 5-S-Cysteinyldopamine [extracellular] | several | - | - | -
Exchange of 5-S-Glutathionyl-Dopamine | 5-S-glutathionyl-dopamine [extracellular] => 5-S-glutathionyl-dopamine [boundary] | several | - | - | -
Exchange of 5-S-Glutathionyl-Dopamine  (reversible) | 5-S-glutathionyl-dopamine [boundary] => 5-S-glutathionyl-dopamine [extracellular] | several | - | - | -
Exchange of 6, 7-Dihydroxy-1, 2, 3, 4-Tetrahydroisoquinoline | 6,7-dihydroxy-1,2,3,4-tetrahydroisoquinoline [extracellular] => 6,7-dihydroxy-1,2,3,4-tetrahydroisoquinoline [boundary] | several | - | - | -
Exchange of 6, 7-Dihydroxy-1, 2, 3, 4-Tetrahydroisoquinoline (reversible) | 6,7-dihydroxy-1,2,3,4-tetrahydroisoquinoline [boundary] => 6,7-dihydroxy-1,2,3,4-tetrahydroisoquinoline [extracellular] | several | - | - | -
Exchange of 6, 7-Dihydroxy-1, 2, 3, 4-Tetrahydroisoquinoline | 1,2-dehydrosalsolinol [extracellular] => 1,2-dehydrosalsolinol [boundary] | several | - | - | -
Exchange of 6, 7-Dihydroxy-1, 2, 3, 4-Tetrahydroisoquinoline (reversible) | 1,2-dehydrosalsolinol [boundary] => 1,2-dehydrosalsolinol [extracellular] | several | - | - | -
Exchange/Demand Reaction | GD3 [extracellular] => GD3 [boundary] | several | - | - | -
Exchange/Demand Reaction (reversible) | GD3 [boundary] => GD3 [extracellular] | several | - | - | -
Exchange/Demand Reaction | glucosylceramide pool [extracellular] => glucosylceramide pool [boundary] | several | - | - | -
Exchange/Demand Reaction (reversible) | glucosylceramide pool [boundary] => glucosylceramide pool [extracellular] | several | - | - | -
Exchange/Demand Reaction | GM3 [extracellular] => GM3 [boundary] | several | - | - | -
Exchange/Demand Reaction (reversible) | GM3 [boundary] => GM3 [extracellular] | several | - | - | -
Exchange of CMP-N-Acetyl-Beta-Neuraminate | CMP-N-acetylneuraminate [extracellular] => CMP-N-acetylneuraminate [boundary] | several | - | - | -
Exchange of CMP-N-Acetyl-Beta-Neuraminate  (reversible) | CMP-N-acetylneuraminate [boundary] => CMP-N-acetylneuraminate [extracellular] | several | - | - | -
Exchange of Gd2 | GD2 [extracellular] => GD2 [boundary] | several | - | - | -
Exchange of Gd2  (reversible) | GD2 [boundary] => GD2 [extracellular] | several | - | - | -
Exchange of Gd1A | GD1a [extracellular] => GD1a [boundary] | several | - | - | -
Exchange of Gd1A (reversible) | GD1a [boundary] => GD1a [extracellular] | several | - | - | -
Exchange of 3, 4-Dihydroxyphenylethanol | 3,4-Dihydroxyphenylethanol [extracellular] => 3,4-Dihydroxyphenylethanol [boundary] | several | - | - | -
Exchange of 3, 4-Dihydroxyphenylethanol  (reversible) | 3,4-Dihydroxyphenylethanol [boundary] => 3,4-Dihydroxyphenylethanol [extracellular] | several | - | - | -
EX_12dhchol(e) | 12-Dehydrocholic acid; 12-Oxodeoxycholic acid; 12oxo-3alpha,7alpha-Dihydroxy-5beta-cholan-24-oic acid [extracellular] => 12-Dehydrocholic acid; 12-Oxodeoxycholic acid; 12oxo-3alpha,7alpha-Dihydroxy-5beta-cholan-24-oic acid [boundary] | several | - | - | -
EX_12dhchol(e) (reversible) | 12-Dehydrocholic acid; 12-Oxodeoxycholic acid; 12oxo-3alpha,7alpha-Dihydroxy-5beta-cholan-24-oic acid [boundary] => 12-Dehydrocholic acid; 12-Oxodeoxycholic acid; 12oxo-3alpha,7alpha-Dihydroxy-5beta-cholan-24-oic acid [extracellular] | several | - | - | -
EX_3dhcdchol(e) | 3-Dehydrochenodeoxychollyc acid; 7oxo-3alpha-hydroxy-5beta-cholan-24-oic acid [extracellular] => 3-Dehydrochenodeoxychollyc acid; 7oxo-3alpha-hydroxy-5beta-cholan-24-oic acid [boundary] | several | - | - | -
EX_3dhcdchol(e) (reversible) | 3-Dehydrochenodeoxychollyc acid; 7oxo-3alpha-hydroxy-5beta-cholan-24-oic acid [boundary] => 3-Dehydrochenodeoxychollyc acid; 7oxo-3alpha-hydroxy-5beta-cholan-24-oic acid [extracellular] | several | - | - | -
EX_3dhchol(e) | 3-Dehydrocholic acid; 3oxo-7alpha,12alpha-Dihydroxy-5beta-cholan-24-oic acid [extracellular] => 3-Dehydrocholic acid; 3oxo-7alpha,12alpha-Dihydroxy-5beta-cholan-24-oic acid [boundary] | several | - | - | -
EX_3dhchol(e) (reversible) | 3-Dehydrocholic acid; 3oxo-7alpha,12alpha-Dihydroxy-5beta-cholan-24-oic acid [boundary] => 3-Dehydrocholic acid; 3oxo-7alpha,12alpha-Dihydroxy-5beta-cholan-24-oic acid [extracellular] | several | - | - | -
EX_3dhdchol(e) | 3-dehydro-Deoxycholate [extracellular] => 3-dehydro-Deoxycholate [boundary] | several | - | - | -
EX_3dhdchol(e) (reversible) | 3-dehydro-Deoxycholate [boundary] => 3-dehydro-Deoxycholate [extracellular] | several | - | - | -
EX_3dhlchol(e) | 3-dehydro-Lithocholate [extracellular] => 3-dehydro-Lithocholate [boundary] | several | - | - | -
EX_3dhlchol(e) (reversible) | 3-dehydro-Lithocholate [boundary] => 3-dehydro-Lithocholate [extracellular] | several | - | - | -
EX_7dhcdchol(e) | 7-Dehydrochenodeoxycholic acid; 7oxo-3alpha-hydroxy-5beta-cholan-24-oic acid [extracellular] => 7-Dehydrochenodeoxycholic acid; 7oxo-3alpha-hydroxy-5beta-cholan-24-oic acid [boundary] | several | - | - | -
EX_7dhcdchol(e) (reversible) | 7-Dehydrochenodeoxycholic acid; 7oxo-3alpha-hydroxy-5beta-cholan-24-oic acid [boundary] => 7-Dehydrochenodeoxycholic acid; 7oxo-3alpha-hydroxy-5beta-cholan-24-oic acid [extracellular] | several | - | - | -
EX_7dhchol(e) | 7-Dehydrocholic acid; 7-Oxodeoxycholic acid; 7oxo-3alpha,12alpha-Dihydroxy-5beta-cholan-24-oic acid [extracellular] => 7-Dehydrocholic acid; 7-Oxodeoxycholic acid; 7oxo-3alpha,12alpha-Dihydroxy-5beta-cholan-24-oic acid [boundary] | several | - | - | -
EX_7dhchol(e) (reversible) | 7-Dehydrocholic acid; 7-Oxodeoxycholic acid; 7oxo-3alpha,12alpha-Dihydroxy-5beta-cholan-24-oic acid [boundary] => 7-Dehydrocholic acid; 7-Oxodeoxycholic acid; 7oxo-3alpha,12alpha-Dihydroxy-5beta-cholan-24-oic acid [extracellular] | several | - | - | -
EX_ca24g(e) | Cholic acid-24glucuronide, CA-24G [extracellular] => Cholic acid-24glucuronide, CA-24G [boundary] | several | - | - | -
EX_ca24g(e) (reversible) | Cholic acid-24glucuronide, CA-24G [boundary] => Cholic acid-24glucuronide, CA-24G [extracellular] | several | - | - | -
EX_ca3s(e) | Cholic acid 3-sulfate [extracellular] => Cholic acid 3-sulfate [boundary] | several | - | - | -
EX_ca3s(e) (reversible) | Cholic acid 3-sulfate [boundary] => Cholic acid 3-sulfate [extracellular] | several | - | - | -
EX_cdca24g(e) | Chenodeoxycholic acid-24glucuronide, CDCA-24G [extracellular] => Chenodeoxycholic acid-24glucuronide, CDCA-24G [boundary] | several | - | - | -
EX_cdca24g(e) (reversible) | Chenodeoxycholic acid-24glucuronide, CDCA-24G [boundary] => Chenodeoxycholic acid-24glucuronide, CDCA-24G [extracellular] | several | - | - | -
EX_cdca3g(e) | Chenodeoxycholic acid-3glucuronide, CDCA-3G [extracellular] => Chenodeoxycholic acid-3glucuronide, CDCA-3G [boundary] | several | - | - | -
EX_cdca3g(e) (reversible) | Chenodeoxycholic acid-3glucuronide, CDCA-3G [boundary] => Chenodeoxycholic acid-3glucuronide, CDCA-3G [extracellular] | several | - | - | -
EX_coprost(e) | Coprostanol [extracellular] => Coprostanol [boundary] | several | - | - | -
EX_coprost(e) (reversible) | Coprostanol [boundary] => Coprostanol [extracellular] | several | - | - | -
EX_dca24g(e) | Deoxycholic acid-24glucuronide, CDA-24G [extracellular] => Deoxycholic acid-24glucuronide, CDA-24G [boundary] | several | - | - | -
EX_dca24g(e) (reversible) | Deoxycholic acid-24glucuronide, CDA-24G [boundary] => Deoxycholic acid-24glucuronide, CDA-24G [extracellular] | several | - | - | -
EX_dca3g(e) | Deoxycholic acid-3glucuronide, CDA-3G [extracellular] => Deoxycholic acid-3glucuronide, CDA-3G [boundary] | several | - | - | -
EX_dca3g(e) (reversible) | Deoxycholic acid-3glucuronide, CDA-3G [boundary] => Deoxycholic acid-3glucuronide, CDA-3G [extracellular] | several | - | - | -
EX_dca3s(e) | Deoxycholic acid 3-sulfate [extracellular] => Deoxycholic acid 3-sulfate [boundary] | several | - | - | -
EX_dca3s(e) (reversible) | Deoxycholic acid 3-sulfate [boundary] => Deoxycholic acid 3-sulfate [extracellular] | several | - | - | -
EX_gca3s(e) | Glycocholic acid 3-sulfate [extracellular] => Glycocholic acid 3-sulfate [boundary] | several | - | - | -
EX_gca3s(e) (reversible) | Glycocholic acid 3-sulfate [boundary] => Glycocholic acid 3-sulfate [extracellular] | several | - | - | -
EX_gcdca3s(e) | Glycochenodeoxycholic acid 3-sulfate [extracellular] => Glycochenodeoxycholic acid 3-sulfate [boundary] | several | - | - | -
EX_gcdca3s(e) (reversible) | Glycochenodeoxycholic acid 3-sulfate [boundary] => Glycochenodeoxycholic acid 3-sulfate [extracellular] | several | - | - | -
EX_gdca3s(e) | Glycodeoxycholic acid 3-sulfate [extracellular] => Glycodeoxycholic acid 3-sulfate [boundary] | several | - | - | -
EX_gdca3s(e) (reversible) | Glycodeoxycholic acid 3-sulfate [boundary] => Glycodeoxycholic acid 3-sulfate [extracellular] | several | - | - | -
EX_gudca3s(e) | Glycoursodeoxycholic acid 3-sulfate [extracellular] => Glycoursodeoxycholic acid 3-sulfate [boundary] | several | - | - | -
EX_gudca3s(e) (reversible) | Glycoursodeoxycholic acid 3-sulfate [boundary] => Glycoursodeoxycholic acid 3-sulfate [extracellular] | several | - | - | -
EX_hca24g(e) | Hyocholic acid-24glucuronide, HCA-24G [extracellular] => Hyocholic acid-24glucuronide, HCA-24G [boundary] | several | - | - | -
EX_hca24g(e) (reversible) | Hyocholic acid-24glucuronide, HCA-24G [boundary] => Hyocholic acid-24glucuronide, HCA-24G [extracellular] | several | - | - | -
EX_hca6g(e) | Hyocholic acid-6glucuronide, HCA-6G [extracellular] => Hyocholic acid-6glucuronide, HCA-6G [boundary] | several | - | - | -
EX_hca6g(e) (reversible) | Hyocholic acid-6glucuronide, HCA-6G [boundary] => Hyocholic acid-6glucuronide, HCA-6G [extracellular] | several | - | - | -
EX_hdca24g(e) | Hyodeoxycholic acid-24glucuronide, HDCA-24G [extracellular] => Hyodeoxycholic acid-24glucuronide, HDCA-24G [boundary] | several | - | - | -
EX_hdca24g(e) (reversible) | Hyodeoxycholic acid-24glucuronide, HDCA-24G [boundary] => Hyodeoxycholic acid-24glucuronide, HDCA-24G [extracellular] | several | - | - | -
EX_hdca6g(e) | Hyodeoxycholic acid-6glucuronide, HDCA-6G [extracellular] => Hyodeoxycholic acid-6glucuronide, HDCA-6G [boundary] | several | - | - | -
EX_hdca6g(e) (reversible) | Hyodeoxycholic acid-6glucuronide, HDCA-6G [boundary] => Hyodeoxycholic acid-6glucuronide, HDCA-6G [extracellular] | several | - | - | -
EX_hyochol(e) | Hyocholic acid; gamma-Muricholate [extracellular] => Hyocholic acid; gamma-Muricholate [boundary] | several | - | - | -
EX_hyochol(e) (reversible) | Hyocholic acid; gamma-Muricholate [boundary] => Hyocholic acid; gamma-Muricholate [extracellular] | several | - | - | -
EX_icdchol(e) | Isochenodeoxycholic acid; 3beta,7alpha-Dihydroxy-5beta-cholanic acid [extracellular] => Isochenodeoxycholic acid; 3beta,7alpha-Dihydroxy-5beta-cholanic acid [boundary] | several | - | - | -
EX_icdchol(e) (reversible) | Isochenodeoxycholic acid; 3beta,7alpha-Dihydroxy-5beta-cholanic acid [boundary] => Isochenodeoxycholic acid; 3beta,7alpha-Dihydroxy-5beta-cholanic acid [extracellular] | several | - | - | -
EX_isochol(e) | Isochenodeoxycholic acid; 3beta,7alpha,12alpha-Trihydroxy-5beta-cholanic acid [extracellular] => Isochenodeoxycholic acid; 3beta,7alpha,12alpha-Trihydroxy-5beta-cholanic acid [boundary] | several | - | - | -
EX_isochol(e) (reversible) | Isochenodeoxycholic acid; 3beta,7alpha,12alpha-Trihydroxy-5beta-cholanic acid [boundary] => Isochenodeoxycholic acid; 3beta,7alpha,12alpha-Trihydroxy-5beta-cholanic acid [extracellular] | several | - | - | -
EX_lca24g(e) | Lithocholic acid-24glucuronide, CDCA-24G [extracellular] => Lithocholic acid-24glucuronide, CDCA-24G [boundary] | several | - | - | -
EX_lca24g(e) (reversible) | Lithocholic acid-24glucuronide, CDCA-24G [boundary] => Lithocholic acid-24glucuronide, CDCA-24G [extracellular] | several | - | - | -
EX_lca3g(e) | Lithocholic acid-3glucuronide, CDCA-3G [extracellular] => Lithocholic acid-3glucuronide, CDCA-3G [boundary] | several | - | - | -
EX_lca3g(e) (reversible) | Lithocholic acid-3glucuronide, CDCA-3G [boundary] => Lithocholic acid-3glucuronide, CDCA-3G [extracellular] | several | - | - | -
EX_lca3s(e) | Lithocholic acid 3-sulfate [extracellular] => Lithocholic acid 3-sulfate [boundary] | several | - | - | -
EX_lca3s(e) (reversible) | Lithocholic acid 3-sulfate [boundary] => Lithocholic acid 3-sulfate [extracellular] | several | - | - | -
EX_tca3s(e) | Taurocholic acid 3-sulfate [extracellular] => Taurocholic acid 3-sulfate [boundary] | several | - | - | -
EX_tca3s(e) (reversible) | Taurocholic acid 3-sulfate [boundary] => Taurocholic acid 3-sulfate [extracellular] | several | - | - | -
EX_tcdca3s(e) | Taurochenodeoxycholic acid 3-sulfate [extracellular] => Taurochenodeoxycholic acid 3-sulfate [boundary] | several | - | - | -
EX_tcdca3s(e) (reversible) | Taurochenodeoxycholic acid 3-sulfate [boundary] => Taurochenodeoxycholic acid 3-sulfate [extracellular] | several | - | - | -

Subsystem: Exchange/demand reactions